iML1515_04132017 (SBRG/iML1515_GP): Exchange and demand reactions
Organism: Escherichia coli str. K-12 substr. MG1655
344 reactions.

Boundary reactions, extracellular space, leaves the system: N-Acetyl-D-glucosamine; cellobiose; Choline; Adenine; 4-Aminobutanoate; Acetate; 2-Oxoglutarate; L-Alanine; L-Arginine; L-Aspartate; Cytidine; Deoxycytidine; Fumarate; L-Glutamate; Guanine; L-Methionine; metsox__S__L; L-Carnitine; D-Gluconate; L-Glutamine; Glycerol; D-Mannose; D-Ribose; D-Sorbitol; Uracil; L-Valine; Xanthine; Hypoxanthine; L-Isoleucine; L-Lactate; L-Leucine; Nitrate; Ornithine; L-Proline; Pyruvate; Succinate; Thymidine; L-Tyrosine; Biotin; Putrescine; Spermidine; Thymine; Xanthosine; Allantoin; Deoxyguanosine; L-Arabinose; D-Fructose; D-Galactose; D-Xylose; Deoxyuridine; Formate; Glycine; H2; L-Lysine; L-Serine; Thiamin; L-Tryptophan; Deoxyinosine; FMN; Oxidized glutathione; Acetaldehyde; Melibiose; Sucrose; Trehalose; Trimethylamine N-oxide; meso-2,6-Diaminoheptanedioate; N-Acetylneuraminate; AMP; Dihydroxyacetone; L-Fucose; D-Glyceraldehyde; L-Rhamnose; tetradecanoate (n-C14:0); Glycolate; D-Glucose 6-phosphate; 2-Dehydro-3-deoxy-D-gluconate; D-Galactarate; L-Idonate; Indole; 3-hydroxycinnamic acid; N-Acetyl-D-mannosamine; D-Galacturonate; Butyrate (n-C4:0); Cob(I)alamin; gamma-butyrobetaine; trimethylamine; Maltotriose; Hexadecenoate (n-C16:1); NMN; Urea; D-Fructose 6-phosphate; D-Lactate; tetradecenoate (n-C14:1); Hydrogen sulfide; Reduced glutathione; D-Methionine; L-tartrate; Taurine; Maltopentaose; D-Glucuronate; S-Methyl-L-methionine; Acetoacetate; Adenosine; Inosine; Glycerol 3-phosphate; Lactose; Nicotinate; octadecanoate (n-C18:0); dad__2; D-Serine; D-Glucosamine 6-phosphate; 1,5-Diaminopentane; octadecenoate (n-C18:1); Cyanate; D-Galactonate; Glycine betaine; Sulfite; L-Ascorbate; ala__B; Agmatine; myo-Inositol hexakisphosphate; Phosphonate; Hexanoate (n-C6:0); L-Lyxose; N-Acetylmuramate; Decanoate (n-C10:0); D-Allose; octanoate (n-C8:0); L-Xylulose; GDP; GTP; D-Fructuronate; methane; Flavin adenine dinucleotide oxidized; Fe(III)dicitrate; Fe(III)hydroxamate; Ferrichrome; Fe-enterobactin; ferroxamine; Cobinamide; arbtn__fe3; coprogen; Adenosylcobalamin; Propionate (n-C3:0); Nitric oxide; Methanol; Protoheme; D-Malate; methanesulfonate; 2',3'-Cyclic AMP.

Boundary reactions, extracellular space, leaves the system: 2',3'-Cyclic GMP; 2',3'-Cyclic UMP; 3'-AMP; 3'-GMP; 3'-UMP; cold adapted KDO(2)-lipid (A); (R)-Glycerate; (enterobacterial common antigen)x4 core oligosaccharide lipid A; Hg2+; sulfoacetate; butanesulfonate; ethanesulfonate; Tyramine; IMP; Cadmium; fe3hox__un; 2,3-diaminopropionate; Enterochelin; fecrm__un; Cys-Gly; N,N'-diacetylchitobiose; GMP; Hydrogen peroxide; UMP; Pyridoxamine; Ethanolamine; fructoselysine; phosphoethanolamine KDO(2)-lipid (A); core oligosaccharide lipid A; 4-Amino-4-deoxy-L-arabinose modified core oligosaccharide lipid A; hepta-acylated core oligosaccharide lipid A (E. coli); (O16 antigen)x4 core oligosaccharide lipid A; D-Alanine; Hexadecanoate (n-C16:0); D-Glucarate; D-Mannitol; L-Asparagine; L-Malate; Nitrite; Dodecanoate (n-C12:0); alpha-D-Ribose 5-phosphate; Glycerol 2-phosphate; Maltose; (R)-Pantothenate; Citrate; D-Glucosamine; myo-Inositol; L-Phenylalanine; L-Threonine; Uridine; hepta-acylated KDO(2)-lipid (A); CMP; Maltohexaose; Cytosine; Ethanol; L-Histidine; Dimethyl sulfoxide; (S)-Propane-1,2-diol; Phenylpropanoate; N-Acetyl-D-glucosamine 1-phosphate; Galactitol; D-Glucuronate 1-phosphate; L-Threonine O-3-phosphate; Pyridoxine; L-Cysteine; Guanosine; Orotate; gal__bD; dUMP; Superoxide anion; alpha-D-Galactose 1-phosphate; dCMP; 2',3'-Cyclic CMP; 3'-cmp; Shikimate; silver; D-Cysteine; O-Acetyl-L-serine; Cu+; aerobactin minus Fe3; Dopamine; L-Homoserine; L-alanine-D-glutamate-meso-2,6-diaminoheptanedioate-D-alanine; L-alanine-D-glutamate-meso-2,6-diaminoheptanedioate; N-Acetyl-D-glucosamine(anhydrous)N-Acetylmuramic acid; Formaldehyde; sn-Glycero-3-phosphoethanolamine; Phenylacetaldehyde; N-Acetyl-D-galactosamine; sulfur dioxide; Dimethyl sulfide; N-Acetyl-D-galactosamine 1-phosphate; Hydrogen cyanide; Phosphotyrosine; UDP-N-acetyl-D-glucosamine; UDP-N-acetyl-D-galactosamine; UDPglucose; UDPgalactose; UDP-D-glucuronate; 1,4-alpha-D-glucan; O-Phospho-L-serine; arsenite; Thiocyanate; ferric 2,3-dihydroxybenzoylserine; feoxam__un; sn-Glycero-3-phosphocholine; Glycerophosphoglycerol; sn-Glycero-3-phospho-1-inositol; Glycerophosphoserine; Phenethylamine; 3,4-Dihydroxyphenylacetaldehyde; Xanthosine 5'-phosphate; dAMP; dIMP; Isethionic acid; dGMP; 4-Hydroxyphenylacetaldehyde; 2(alpha-D-Mannosyl)-D-glycerate; metsox__R__L; 3-(3-hydroxy-phenyl)propionate; D-Mannose 6-phosphate; Thiosulfate; Nitrous oxide; Maltotetraose; Lipoate; Pyridoxal; D-Glucose 1-phosphate; KDO(2)-lipid (A); KDO(2)-lipid IV(A); D-Alanyl-D-alanine; dTMP; L-Prolinylglycine; (R)-Propane-1,2-diol; Urate; cpgn__un; D-tartrate; D-Carnitine; psicoselysine; L-Galactonate; 5-Dehydro-D-gluconate; Propanal; L-alanine-D-glutamate; L-alanine-L-glutamate; tetracycline; minocycline; core oligosaccharide lipid A diphosphate; doxorubicin; fusidic acid; Chloramphenicol; novobiocin.

Boundary reactions, extracellular space, leaves the system: rifampin; Quinate; 3-Hydroxypropanoate; 5-Methylthio-D-ribose; Arbutin; D-Xylonate; (2R,4S)-2-methyl-2,3,3,4-tetrahydroxytetrahydrofuran; 2,3-Dihydroxypropane-1-sulfonate; cesium ion; methylphosphonic acid; sulphoquinovose; 4-aminobenzoyl-glutamate; 1-O-methyl-Beta-D-glucuronate; 2-Deoxy-D-glucose.

Boundary reactions, extracellular space, both ways: Phosphate; H+; Fe3+; Mn2+; CO2; Fe2+; D-Glucose; Zinc; magnesium; Calcium; nickel; Cu2+; Co2+; Selenate; H2O; Ammonium; Molybdate; Sulfate; potassium; Sodium; O2; Chloride; tungstate; selenite.

Boundary reactions, cytosol, leaves the system: S-Adenosyl-4-methylthio-2-oxobutanoate; Oxamate; 5'-deoxyribose; Aminoacetaldehyde; p-Cresol; (2R,4S)-2-methyl-2,3,3,4-tetrahydroxytetrahydrofuran.